Heavy Metal Tolerance in an organism or community that the file does not name
Subsystem of SRR9220310.asm1 (Gibbons-Lab/2021_microbiome_course_data), a genome-scale metabolic model of an organism or community that the file does not name. It holds 4 reactions and 1 gene.
The model file names no subsystems; reactions are grouped by the subsystem or pathway that their identifiers have in BiGG, VMH, KEGG or MetaCyc, so a group may be only a fragment of its pathway.

1. Cadmium  Cd2  transport out via proton antiport  cytosolexternal (CD2t5)
   Cadmium [cytosol] + H+ [periplasm] => Cadmium [extracellular space] + H+ [cytosol]
   Genes: k141_53_15

2. Cadmium  Cd2  transport out via proton antiport  periplasmexternal (CD2t6)
   Cadmium [periplasm] + H+ [periplasm] => Cadmium [extracellular space] + H+ [cytosol]
   Genes: k141_53_15

3. Zinc  Zn2  transport out via proton antiport  cytosolexternal (ZN2t5)
   H+ [periplasm] + Zinc [cytosol] => H+ [cytosol] + Zinc [extracellular space]
   Genes: k141_53_15

4. Zinc  Zn2  transport out via proton antiport  periplasmexternal (ZN2t6)
   H+ [periplasm] + Zinc [periplasm] => H+ [cytosol] + Zinc [extracellular space]
   Genes: k141_53_15